Carbon fixation in photosynthetic organisms in Pseudomonas putida (strain KT2440)
Subsystem of Path2Models BMID000000141875, a genome-scale metabolic model of Pseudomonas putida (strain KT2440). It holds 19 reactions and 31 genes.
The model assigns no subsystems; reactions are grouped by the KEGG pathway of their KEGG reaction, so a group may be only a fragment of its pathway. Arrows are two-way because the pipeline did not curate directions.

- D-fructofuranose 1,6-bisphosphate(4-) ⇌ D-glyceraldehyde 3-phosphate + glycerone phosphate in the intracellular. D-fructose-1,6-bisphosphate D-glyceraldehyde-3-phosphate-lyase (glycerone-phosphate-forming) (EC 4.1.2.13), encoded by PP_4960 or MetaCyc_GIXO_1836_MONOMER or MetaCyc_GIXO_2947_MONOMER or MetaCyc_GIXO_3300_MONOMER or MetaCyc_GIXO_5056_MONOMER.
- H(+) + NADH(2-) + 3-phosphonato-D-glyceroyl phosphate(4-) ⇌ D-glyceraldehyde 3-phosphate + NAD(+) + phosphate in the intracellular. D-glyceraldehyde-3-phosphate:NAD+ oxidoreductase (phosphorylating) (EC 1.2.1.12, 1.2.1.13, 1.2.1.59), encoded by PP_1009 or PP_2149 or MetaCyc_GIXO_3519_MONOMER or MetaCyc_GIXO_2212_MONOMER.
- glycerone phosphate ⇌ D-glyceraldehyde 3-phosphate in the intracellular. D-glyceraldehyde-3-phosphate aldose-ketose-isomerase (EC 5.3.1.1), encoded by PP_4715 or MetaCyc_GIXO_4809_MONOMER.
- sedoheptulose 7-phosphate(2-) + D-glyceraldehyde 3-phosphate ⇌ D-xylulose 5-phosphate(2-) + D-ribose 5-phosphate in the intracellular. Sedoheptulose-7-phosphate:D-glyceraldehyde-3-phosphate glycolaldehyde transferase (EC 2.2.1.1), encoded by PP_4965 or MetaCyc_GIXO_5061_MONOMER.
- D-ribulose 5-phosphate(2-) ⇌ D-ribose 5-phosphate in the intracellular. D-ribose-5-phosphate aldose-ketose-isomerase (EC 5.3.1.20, 5.3.1.6), encoded by PP_5150 or MetaCyc_GIXO_5246_MONOMER.
- D-xylulose 5-phosphate(2-) ⇌ D-ribulose 5-phosphate(2-) in the intracellular. D-Ribulose-5-phosphate 3-epimerase (EC 5.1.3.1), encoded by PP_0415 or MetaCyc_GIXO_426_MONOMER.
- D-xylulose 5-phosphate(2-) + D-erythrose 4-phosphate(2-) ⇌ D-glyceraldehyde 3-phosphate + beta-D-fructofuranose 6-phosphate(2-) in the intracellular. D-Fructose 6-phosphate:D-glyceraldehyde-3-phosphate glycolaldehyde transferase (EC 2.2.1.1), encoded by PP_4965 or MetaCyc_GIXO_5061_MONOMER.
- H(+) + 3-phosphonato-D-glyceroyl phosphate(4-) + NADPH ⇌ NADP(+) + D-glyceraldehyde 3-phosphate + phosphate in the intracellular. D-glyceraldehyde-3-phosphate:NADP+ oxidoreductase (phosphorylating) (EC 1.2.1.13, 1.2.1.59), encoded by PP_1009 or PP_2149 or MetaCyc_GIXO_3519_MONOMER or MetaCyc_GIXO_694_MONOMER.
- CO(2) + pyruvate + NADPH ⇌ NADP(+) + (S)-malate in the intracellular. (S)-Malate:NADP+ oxidoreductase(oxaloacetate-decarboxylating) (EC 1.1.1.38, 1.1.1.39, 1.1.1.40, 4.1.1.3), encoded by PP_5085 or MetaCyc_GIXO_683_MONOMER or MetaCyc_GIXO_3667_MONOMER or MetaCyc_GIXO_5181_MONOMER.
- H(+) + NADH(2-) + oxaloacetate ⇌ NAD(+) + (S)-malate in the intracellular. (S)-malate:NAD+ oxidoreductase (EC 1.1.1.299, 1.1.1.37, 1.1.1.38), encoded by PP_0654.
- NAD(+) + (S)-malate ⇌ NADH(2-) + CO(2) + pyruvate in the intracellular. (S)-malate:NAD+ oxidoreductase (decarboxylating) (EC 1.1.1.38, 1.1.1.39, 1.1.1.40, 4.1.1.3), encoded by PP_5085 or MetaCyc_GIXO_683_MONOMER or MetaCyc_GIXO_3667_MONOMER or MetaCyc_GIXO_5181_MONOMER.
- H(+) + oxaloacetate + phosphate ⇌ CO(2) + H2O + phosphoenolpyruvate in the intracellular. phosphate:oxaloacetate carboxy-lyase (adding phosphate;phosphoenolpyruvate-forming) (EC 4.1.1.31), encoded by PP_1505.
- CO(2) + ADP + phosphoenolpyruvate ⇌ ATP + oxaloacetate in the intracellular. ATP:oxaloacetate carboxy-lyase (transphosphorylating;phosphoenolpyruvate-forming) (EC 4.1.1.49), encoded by PP_1505.
- H(+) + oxaloacetate + NADPH ⇌ NADP(+) + (S)-malate in the intracellular. (S)-malate:NADP+ oxidoreductase (EC 1.1.1.299, 1.1.1.82), encoded by PP_0654 or MetaCyc_GIXO_683_MONOMER or MetaCyc_GIXO_3667_MONOMER.
- oxaloacetate + L-glutamate ⇌ 2-oxoglutarate + L-aspartate(1-) in the intracellular. L-Aspartate:2-oxoglutarate aminotransferase (EC 2.6.1.1), encoded by PP_1872 or MetaCyc_GIXO_3797_MONOMER.
- pyruvate + L-glutamate ⇌ 2-oxoglutarate + L-alanine zwitterion in the intracellular. L-Alanine:2-oxoglutarate aminotransferase (EC 2.6.1.2), encoded by PP_1872 or MetaCyc_GIXO_1918_MONOMER.
- H2O + D-fructofuranose 1,6-bisphosphate(4-) ⇌ beta-D-fructofuranose 6-phosphate(2-) + phosphate in the intracellular. D-Fructose-1,6-bisphosphate 1-phosphohydrolase (EC 3.1.3.11), encoded by PP_5040 or MetaCyc_GIXO_5136_MONOMER.
- D-erythrose 4-phosphate(2-) + glycerone phosphate ⇌ sedoheptulose 1,7-bisphosphate(4-) in the intracellular. Sedoheptulose 1,7-bisphosphate D-glyceraldehyde-3-phosphate-lyase (EC 4.1.2.-, 4.1.2.13), encoded by PP_4960.
- 3-phosphonato-D-glyceroyl phosphate(4-) + ADP ⇌ 3-phospho-D-glycerate + ATP in the intracellular. ATP:3-phospho-D-glycerate 1-phosphotransferase (EC 2.7.2.3), encoded by PP_4963 or MetaCyc_GIXO_5059_MONOMER.